Purine metabolism in Homo sapiens
Subsystem of blankName (saracardoso/Metabolic_Models), a genome-scale metabolic model of Homo sapiens. It holds 104 reactions and 138 genes.

1. MAR03998, EC 3.6.1.5, 3.6.1.6
   ADP + H2O -> AMP + H+ + Pi  (cytosol)
   Genes: ENTPD2 or ENTPD1 or ENTPD3 or CANT1 or ENTPD5 or ENTPD8 or ENTPD4 or ENTPD6
   Evidence: PMID 11278936 Closed in the default model.

2. MAR04000, EC 4.6.1.1, 4.6.1.2
   ATP -> cAMP + PPi  (cytosol)
   Genes: (GUCY1B1 and GUCY1A1) or GUCY2C or ADCY2 or GUCY2F or ADCY7 or ADCY4 or GUCY2D or ADCY3 or ADCY10 or GUCY1A2 or ADCY8 or NPR2 or ADCY9 or ADCY1 or NPR1 or ADCY5 or ADCY6
   Evidence: PMID 10966920, 15659711

3. MAR04014, EC 3.1.4.17
   cAMP + H2O -> AMP + H+  (cytosol)
   Genes: PDE4A or PDE8A or PDE6C or PDE4C or PDE10A or PDE8B or PDE4D or PDE1A or PDE1B or PDE11A or PDE6A or PDE6B or IL18BP or PDE5A or PDE6H or PDE3B or PDE1C or PDE6D or PDE9A or PDE7B or PDE3A or PDE4B or PDE6G or PDE2A or PDE7A
   Evidence: PMID 10441464, 11368177, 14604994, 17324123, 3007144 Closed in the default model.

4. MAR04002, EC 2.7.4.3
   2 ADP <-> AMP + ATP  (cytosol)
   Genes: AK2 or AK6 or AK1 or AK7 or AK3 or AK5 or AK9 or AK4 or AK8 or TAF9
   Evidence: PMID 16798851, 1969292, 211388, 6182143, 6244157

5. MAR04004, EC 2.7.4.3
   2 ADP <-> AMP + ATP  (mitochondria)
   Genes: AK2 or AK6 or AK1 or AK7 or AK3 or AK5 or AK9 or AK4 or AK8 or TAF9
   Evidence: PMID 16798851, 1969292, 211388, 6182143, 6244157

6. MAR04010, EC 3.1.3.5
   AMP + H2O -> adenosine + Pi  (cytosol)
   Genes: ACP3 or NT5C2 or NT5C1A or NT5C3A or NT5C or NT5E or NT5C3B or RBAK or NT5C1B or NT5M or NT5C1B-RDH14
   Evidence: PMID 1550832 Closed in the default model.

7. MAR04012, EC 2.7.1.20, 2.7.1.74
   adenosine + ATP -> ADP + AMP + H+  (cytosol)
   Genes: ADK or DCK
   Evidence: PMID 132087, 3030413, 6315069

8. MAR04481, EC 3.5.4.4
   adenosine + H2O -> inosine + NH3  (cytosol)
   Genes: ADA2 or ADA
   Evidence: PMID 15016824

9. MAR04574, EC 2.4.2.1
   inosine + Pi <-> hypoxanthine + ribose-1-phosphate  (cytosol)
   Genes: PNP
   Evidence: PMID 2301, 37803

10. MAR04418, EC 2.4.2.8
   IMP + PPi <-> hypoxanthine + PRPP  (cytosol)
   Genes: HPRT1
   Evidence: PMID 16861950

11. MAR04519, EC 1.17.1.4
   H2O + hypoxanthine + NAD+ -> H+ + NADH + xanthine  (cytosol)
   Genes: XDH
   Evidence: PMID 2713424, 8248161 Closed in the default model.

12. MAR04646, EC 1.17.1.4
   H2O + NAD+ + xanthine -> H+ + NADH + urate  (cytosol)
   Genes: XDH
   Evidence: PMID 11246119, 12632927 Closed in the default model.

13. MAR06602, EC 1.11.1.7
   H2O2 + urate -> alloxan + 2 H+ + urea  (cytosol)
   Genes: PRDX6 or EPX or PXDN or PXDNL or LPO
   Evidence: PMID 10600166 Closed in the default model.

14. MAR06611, EC 1.7.3.3
   H2O + O2 + urate <-> 5-hydroxyisourate + H2O2  (cytosol)

15. MAR06610
   5-hydroxyisourate + H2O -> allantoin + CO2  (cytosol)
   Evidence: PMID 8248161, 11342423

16. RE2591C (MAR03167), EC 2.5.1.18
   urate -> H+ + urate radical  (cytosol)
   Evidence: PMID 8325534 Closed in the default model.

17. MAR06605
   H2O + urate radical -> hydroxide + urate  (cytosol)
   Evidence: PMID 8325534 Closed in the default model.

18. MAR06606
   ascorbate + urate radical -> monodehydroascorbate + urate  (cytosol)
   Evidence: PMID 8325534 Closed in the default model.

19. MAR06607
   H2O + urate radical -> hydroxyl radical + urate  (cytosol) Closed in the default model.

20. MAR04649, EC 1.17.3.2
   H2O + O2 + xanthine -> H2O2 + urate  (cytosol)
   Genes: XDH
   Evidence: PMID 16087479, 1643670, 16756494, 18600557, 8343533

21. MAR04663, EC 2.4.2.1
   Pi + xanthosine <-> ribose-1-phosphate + xanthine  (cytosol)
   Genes: PNP
   Evidence: PMID 2301, 37803

22. MAR04651, EC 2.4.2.15, 2.4.2.1
   guanosine + Pi <-> guanine + ribose-1-phosphate  (cytosol)
   Genes: PNP
   Evidence: PMID 2301, 37803

23. MAR04452, EC 2.4.2.8
   GMP + PPi <-> guanine + PRPP  (cytosol)
   Genes: HPRT1
   Evidence: PMID 15178494, 17081813, 7402756

24. MAR04518, EC 3.5.4.3
   guanine + H2O -> NH3 + xanthine  (cytosol)
   Genes: GDA
   Evidence: PMID 10348987, 14342518, 16742482, 4821397, 4822729, 950009 Closed in the default model.

25. MAR04664, EC 2.4.2.22
   PRPP + xanthine -> PPi + xanthosine-5-phosphate  (cytosol)
   Genes: HPRT1

26. MAR04046, EC 6.3.5.2
   ATP + glutamine + H2O + xanthosine-5-phosphate -> AMP + glutamate + GMP + 2 H+ + PPi  (cytosol)
   Genes: GMPS
   Evidence: PMID 3436958, 6260205, 8089153

27. MAR04020, EC 2.7.4.8
   ADP + GDP <-> ATP + GMP  (cytosol)
   Genes: GUK1
   Evidence: PMID 8663313

28. MAR04419, EC 1.7.1.7
   GMP + H+ + NADPH -> IMP + NADP+ + NH3  (cytosol)
   Genes: GMPR2 or GMPR
   Evidence: PMID 12009299, 12669231 Closed in the default model.

29. MAR04038, EC 3.5.4.10
   FAICAR <-> H2O + IMP  (cytosol)
   Genes: ATIC
   Evidence: PMID 8567683, 9332377

30. MAR04040, EC 1.1.1.205
   H2O + IMP + NAD+ -> H+ + NADH + xanthosine-5-phosphate  (cytosol)
   Genes: IMPDH1 or IMPDH2
   Evidence: PMID 4371273

31. MAR04453, EC 6.3.4.1
   ATP + NH3 + xanthosine-5-phosphate -> AMP + GMP + H+ + PPi  (cytosol)
   Genes: GMPS
   Evidence: PMID 6260205, 6698284, 7559506, 7706277, 8089153

32. MAR04449, EC 3.1.3.5
   GMP + H2O -> guanosine + Pi  (cytosol)
   Genes: ACP3 or NT5C2 or NT5C1A or NT5C3A or NT5C or NT5E or NT5C3B or RBAK or NT5C1B or NT5M or NT5C1B-RDH14
   Evidence: PMID 10899995 Closed in the default model.

33. MAR04705, EC 3.1.3.5
   H2O + xanthosine-5-phosphate -> Pi + xanthosine  (cytosol)
   Genes: ACP3 or NT5C2 or NT5C1A or NT5C3A or NT5C or NT5E or NT5C3B or RBAK or NT5C1B or NT5M or NT5C1B-RDH14
   Evidence: PMID 11690631, 17405878, 6284244, 7999131

34. MAR04042, EC 6.3.4.4
   aspartate + GTP + IMP -> adenylosuccinate + GDP + 2 H+ + Pi  (cytosol)
   Genes: ADSS2 or ADSS1
   Evidence: PMID 1592113

35. MAR04412, EC 4.3.2.2
   AMP + fumarate <-> adenylosuccinate  (cytosol)
   Genes: TNRC6B or ADSL
   Evidence: PMID 1872474

36. MAR04417, EC 3.1.3.5
   H2O + IMP -> inosine + Pi  (cytosol)
   Genes: ACP3 or NT5C2 or NT5C1A or NT5C3A or NT5C or NT5E or NT5C3B or RBAK or NT5C1B or NT5M or NT5C1B-RDH14
   Evidence: PMID 11690631, 7999131 Closed in the default model.

37. Insosine Kinase (MAR08975)
   ATP + inosine -> ADP + H+ + IMP  (cytosol) Closed in the default model.

38. MAR04603, EC 2.4.2.1, 2.4.2.4
   2-deoxy-D-ribose-1-phosphate + guanine <-> deoxyguanosine + Pi  (cytosol)
   Genes: TYMP or PNP
   Evidence: PMID 2301, 37803

39. MAR04600, EC 2.7.1.113
   ATP + deoxyguanosine -> ADP + dGMP + H+  (cytosol)
   Genes: DGUOK
   Evidence: PMID 15748706

40. MAR04602, EC 3.1.3.5
   dGMP + H2O -> deoxyguanosine + Pi  (cytosol)
   Genes: ACP3 or NT5C2 or NT5C1A or NT5C3A or NT5C or NT5E or NT5C3B or RBAK or NT5C1B or NT5M or NT5C1B-RDH14
   Evidence: PMID 11690631, 17405878, 6284244, 7999131

41. MAR05353, EC 2.7.4.8
   ADP + dGDP <-> ATP + dGMP  (cytosol)
   Genes: GUK1
   Evidence: PMID 164875, 211390, 3024975, 4307347, 5552394

42. MAR04085, EC 2.4.2.7
   AMP + PPi <-> adenine + PRPP  (cytosol)
   Genes: APRT
   Evidence: PMID 6778226, 692402

43. MAR04695, EC 2.4.2.1, 2.4.2.4
   2-deoxy-D-ribose-1-phosphate + adenine <-> deoxyadenosine + Pi  (cytosol)
   Genes: TYMP or PNP
   Evidence: PMID 2301, 37803

44. MAR04694, EC 3.5.4.4
   deoxyadenosine + H2O -> deoxyinosine + NH3  (cytosol)
   Genes: ADA2 or ADA
   Evidence: PMID 12381379, 4625871, 9388

45. MAR04709, EC 2.4.2.1, 2.4.2.4
   2-deoxy-D-ribose-1-phosphate + hypoxanthine <-> deoxyinosine + Pi  (cytosol)
   Genes: TYMP or PNP
   Evidence: PMID 2301, 37803

46. MAR09797
   adenine + H2O -> hypoxanthine + NH3  (cytosol) Closed in the default model.

47. MAR04520, EC 1.17.3.2
   H2O + hypoxanthine + O2 -> H2O2 + xanthine  (cytosol)
   Genes: XDH
   Evidence: PMID 11993848, 1643670, 3010873, 8343533 Closed in the default model.

48. MAR04406, EC 2.4.2.14
   glutamine + H2O + PRPP -> 5-phosphoribosylamine + glutamate + PPi  (cytosol)
   Genes: PPAT
   Evidence: PMID 447621, 8380692

49. MAR04799, EC 6.3.4.13
   5-phosphoribosylamine + ATP + glycine -> ADP + GAR + H+ + Pi  (cytosol)
   Genes: GART
   Evidence: PMID 8299947

50. Adenosine Kinase (MAR07754)
   adenosine + GTP -> AMP + GDP + H+  (cytosol)
   Evidence: PMID 16816105, 17403938 Closed in the default model.

51. Adenosine Kinase (MAR07803)
   adenosine + dGTP -> AMP + dGDP + H+  (cytosol)
   Evidence: PMID 16816105, 17403938 Closed in the default model.

52. MAR04573, EC 2.7.1.40
   dGDP + H+ + PEP -> dGTP + pyruvate  (cytosol)
   Genes: PKM or PKLR
   Evidence: PMID 1009117, 7154942

53. MAR04570, EC 2.7.4.6
   ADP + dGTP -> ATP + dGDP  (cytosol)
   Genes: NME1-NME2 or NME3 or NME4 or NME5 or NME7 or NME6 or NME1 or NME2
   Evidence: PMID 11768308, 2546816, 2832402 Closed in the default model.

54. MAR04081, EC 3.1.3.5
   AMP + H2O -> adenosine + Pi  (extracellular)
   Genes: ACP3 or NT5C2 or NT5C1A or NT5C3A or NT5C or NT5E or NT5C3B or RBAK or NT5C1B or NT5M or NT5C1B-RDH14
   Evidence: PMID 1550832 Closed in the default model.

55. MAR04482, EC 3.5.4.4
   adenosine + H2O -> inosine + NH3  (extracellular)
   Genes: ADA2 or ADA
   Evidence: PMID 15016824

56. MAR04082, EC 3.1.3.5
   AMP + H2O -> adenosine + Pi  (mitochondria)
   Genes: ACP3 or NT5C2 or NT5C1A or NT5C3A or NT5C or NT5E or NT5C3B or RBAK or NT5C1B or NT5M or NT5C1B-RDH14
   Evidence: PMID 1550832 Closed in the default model.

57. MAR04022, EC 4.6.1.1, 4.6.1.2
   GTP -> cGMP + PPi  (cytosol)
   Genes: (GUCY1B1 and GUCY1A1) or GUCY2C or ADCY2 or GUCY2F or ADCY7 or ADCY4 or GUCY2D or ADCY3 or ADCY10 or GUCY1A2 or ADCY8 or NPR2 or ADCY9 or ADCY1 or NPR1 or ADCY5 or ADCY6
   Evidence: PMID 11952099

58. MAR04048, EC 3.1.4.17, 3.1.4.35
   cGMP + H2O -> GMP + H+  (cytosol)
   Genes: PDE4A or PDE8A or PDE6C or PDE4C or PDE10A or PDE8B or PDE4D or PDE1A or PDE1B or PDE11A or PDE6A or PDE6B or IL18BP or PDE5A or PDE6H or PDE3B or PDE1C or PDE6D or PDE9A or PDE7B or PDE3A or PDE4B or PDE6G or PDE2A or PDE7A
   Evidence: PMID 14604994 Closed in the default model.

59. MAR04080, EC 3.5.4.17, 3.5.4.6
   AMP + H2O -> IMP + NH3  (cytosol)
   Genes: AMPD2 or AMPD1 or AMPD3
   Evidence: PMID 12482028, 7034783 Closed in the default model.

60. MAR04086, EC 2.4.2.7
   AMP + PPi <-> adenine + PRPP  (extracellular)
   Genes: APRT
   Evidence: PMID 6778226, 692402

61. MAR04134, EC 3.6.1.5, 3.6.1.6, 3.6.1.42
   GDP + H2O -> GMP + H+ + Pi  (extracellular)
   Genes: ENTPD2 or ENTPD1 or ENTPD3 or CANT1 or ENTPD5 or ENTPD8 or ENTPD4 or ENTPD6
   Evidence: PMID 8529670

62. MAR04450, EC 3.1.3.5
   GMP + H2O -> guanosine + Pi  (extracellular)
   Genes: ACP3 or NT5C2 or NT5C1A or NT5C3A or NT5C or NT5E or NT5C3B or RBAK or NT5C1B or NT5M or NT5C1B-RDH14
   Evidence: PMID 10899995

63. MAR04135, EC 2.7.4.8
   ADP + GDP <-> ATP + GMP  (mitochondria)
   Genes: GUK1
   Evidence: PMID 8663313

64. MAR04451, EC 2.7.1.73
   ADP + GMP + H+ -> ATP + guanosine  (mitochondria)

65. MAR04168, EC 3.6.1.19, 3.6.1.8
   GTP + H2O -> GMP + H+ + PPi  (cytosol)
   Genes: ITPA
   Evidence: PMID 11278832, 4310599

66. MAR04171, EC 2.7.1.40
   GDP + H+ + PEP -> GTP + pyruvate  (cytosol)
   Genes: PKM or PKLR
   Evidence: PMID 1009117, 7154942

67. MAR04290, EC 3.6.1.5
   H2O + ITP -> H+ + IDP + Pi  (extracellular)
   Genes: ENTPD1 or ENTPD3 or ENTPD8
   Evidence: PMID 15652174, 16752921, 17095758

68. MAR04486, EC 2.7.1.1
   glucose + ITP -> glucose-6-phosphate + H+ + IDP  (cytosol)
   Genes: HKDC1 or HK1 or HK2 or HK3
   Evidence: PMID 16906315, 7061426, 7150652, 8717435 Closed in the default model.

69. MAR04488, EC 2.7.1.1
   fructose + ITP -> fructose-6-phosphate + H+ + IDP  (cytosol)
   Genes: HKDC1 or HK1 or HK2 or HK3
   Evidence: PMID 16906315, 7061426, 7150652, 8717435 Closed in the default model.

70. MAR04492, EC 2.7.1.1
   ITP + mannose -> H+ + IDP + mannose-6-phosphate  (cytosol)
   Genes: HKDC1 or HK1 or HK2 or HK3
   Evidence: PMID 16906315, 7061426, 7150652, 8717435 Closed in the default model.

71. MAR04495, EC 2.7.1.1
   glucosamine + ITP -> glucosamine-6-phosphate + H+ + IDP  (cytosol)
   Genes: HKDC1 or HK1 or HK2 or HK3
   Evidence: PMID 16906315, 7061426, 7150652, 8717435 Closed in the default model.

72. MAR04611, EC 1.17.4.1
   ATP + thioredoxin -> dATP + H2O + oxidized thioredoxin  (cytosol)
   Genes: (RRM2B and TXN2 and RRM1 and RRM2) or (RRM2B and TXN and RRM1 and RRM2)
   Evidence: PMID 6121703, 8074691

73. MAR04487, EC 2.7.1.1
   dATP + glucose -> dADP + glucose-6-phosphate + H+  (cytosol)
   Genes: HKDC1 or HK1 or HK2 or HK3
   Evidence: PMID 16906315, 7061426, 7150652, 8717435 Closed in the default model.

74. MAR04421, EC 2.7.1.40
   dADP + H+ + PEP -> dATP + pyruvate  (cytosol)
   Genes: PKM or PKLR
   Evidence: PMID 1009117, 7154942

75. MAR04489, EC 2.7.1.1
   dATP + fructose -> dADP + fructose-6-phosphate + H+  (cytosol)
   Genes: HKDC1 or HK1 or HK2 or HK3
   Evidence: PMID 16906315, 7061426, 7150652, 8717435 Closed in the default model.

76. MAR04480, EC 2.7.4.11, 2.7.4.3
   ADP + dADP <-> ATP + dAMP  (cytosol)
   Genes: AK2 or ACADVL or AK6 or ACOX3 or AK1 or ACADM or AK7 or AK3 or ACAD8 or AK5 or AK9 or AK4 or AK8 or ACAD9
   Evidence: PMID 11768308

77. MAR04632, EC 3.1.3.5
   dAMP + H2O -> deoxyadenosine + Pi  (cytosol)
   Genes: ACP3 or NT5C2 or NT5C1A or NT5C3A or NT5C or NT5E or NT5C3B or RBAK or NT5C1B or NT5M or NT5C1B-RDH14
   Evidence: PMID 11690631, 17405878, 6284244, 7999131 Closed in the default model.

78. MAR04493, EC 2.7.1.1
   dATP + mannose -> dADP + H+ + mannose-6-phosphate  (cytosol)
   Genes: HKDC1 or HK1 or HK2 or HK3
   Evidence: PMID 16906315, 7061426, 7150652, 8717435 Closed in the default model.

79. MAR04496, EC 2.7.1.1
   dATP + glucosamine -> dADP + glucosamine-6-phosphate + H+  (cytosol)
   Genes: HKDC1 or HK1 or HK2 or HK3
   Evidence: PMID 16906315, 7061426, 7150652, 8717435

80. MAR04044, EC 2.7.4.6
   ADP + dATP -> ATP + dADP  (cytosol)
   Genes: NME1-NME2 or NME3 or NME4 or NME5 or NME7 or NME6 or NME1 or NME2
   Evidence: PMID 11768308 Closed in the default model.

81. MAR04612, EC 1.17.4.1
   ADP + thioredoxin -> dADP + H2O + oxidized thioredoxin  (cytosol)
   Genes: (RRM2B and TXN2 and RRM1 and RRM2) or (RRM2B and TXN and RRM1 and RRM2)
   Evidence: PMID 6121703, 8074691

82. MAR04614, EC 1.17.4.1
   GTP + thioredoxin -> dGTP + H2O + oxidized thioredoxin  (cytosol)
   Genes: (RRM2B and TXN2 and RRM1 and RRM2) or (RRM2B and TXN and RRM1 and RRM2)
   Evidence: PMID 6121703, 8074691

83. MAR04615, EC 1.17.4.1
   GDP + thioredoxin -> dGDP + H2O + oxidized thioredoxin  (cytosol)
   Genes: (RRM2B and TXN2 and RRM1 and RRM2) or (RRM2B and TXN and RRM1 and RRM2)
   Evidence: PMID 6121703, 8074691

84. MAR04617, EC 1.17.4.1
   CTP + thioredoxin -> dCTP + H2O + oxidized thioredoxin  (cytosol)
   Genes: (RRM2B and TXN2 and RRM1 and RRM2) or (RRM2B and TXN and RRM1 and RRM2)
   Evidence: PMID 6121703, 8074691

85. MAR04618, EC 1.17.4.1
   thioredoxin + UTP -> dUTP + H2O + oxidized thioredoxin  (cytosol)
   Genes: (RRM2B and TXN2 and RRM1 and RRM2) or (RRM2B and TXN and RRM1 and RRM2)
   Evidence: PMID 6121703, 8074691

86. MAR04619, EC 1.17.4.1
   CDP + thioredoxin -> dCDP + H2O + oxidized thioredoxin  (cytosol)
   Genes: (RRM2B and TXN2 and RRM1 and RRM2) or (RRM2B and TXN and RRM1 and RRM2)
   Evidence: PMID 6121703, 8074691

87. MAR04621, EC 1.17.4.1
   thioredoxin + UDP -> dUDP + H2O + oxidized thioredoxin  (cytosol)
   Genes: (RRM2B and TXN2 and RRM1 and RRM2) or (RRM2B and TXN and RRM1 and RRM2)
   Evidence: PMID 6121703, 8074691

88. MAR04804, EC 4.1.1.21
   5-phosphoribosyl-4-carboxy-5-aminoimidazole + H+ <-> AIR + CO2  (cytosol)
   Genes: PAICS
   Evidence: PMID 4772278

89. MAR04808, EC 6.3.5.3
   ATP + glutamine + H2O + N-formyl-GAR -> 5-phosphoribosylformylglycinamidine + ADP + glutamate + H+ + Pi  (cytosol)
   Genes: PFAS
   Evidence: PMID 6722784

90. MAR04802, EC 6.3.3.1
   5-phosphoribosylformylglycinamidine + ATP -> ADP + AIR + 2 H+ + Pi  (cytosol)
   Genes: GART
   Evidence: PMID 4084560

91. MAR04810, EC 6.3.2.6
   5-phosphoribosyl-4-carboxy-5-aminoimidazole + aspartate + ATP -> ADP + H+ + Pi + SAICAR  (cytosol)
   Genes: PAICS
   Evidence: PMID 17224163

92. MAR04812, EC 4.3.2.2
   AICAR + fumarate <-> SAICAR  (cytosol)
   Genes: TNRC6B or ADSL
   Evidence: PMID 1872474

93. MAR04814, EC 2.1.2.3
   10-formyl-THF + AICAR <-> FAICAR + THF  (cytosol)
   Genes: ATIC
   Evidence: PMID 11381136

94. MAR05301, EC 2.7.1.48
   GTP + uridine -> GDP + H+ + UMP  (cytosol)
   Genes: UCK1 or UCK2 or UCKL1 Closed in the default model.

95. MAR06603, EC 1.11.1.7
   H2O2 + urate -> alloxan + 2 H+ + urea  (extracellular)
   Genes: PRDX6 or EPX or PXDN or PXDNL or LPO
   Evidence: PMID 10600166 Closed in the default model.

96. MAR07144, EC 3.6.1.13, 3.6.1.53
   ADP-ribose + H2O -> AMP + 2 H+ + ribose-5-phosphate  (cytosol)
   Genes: TRPM2 or NUDT5 or ADPRM or NUDT9

97. MAR08755, EC 1.17.3.2
   H2O + hypoxanthine + O2 -> H2O2 + xanthine  (peroxisome)
   Genes: XDH Closed in the default model.

98. MAR04648, EC 1.17.1.4
   H2O + NAD+ + xanthine -> H+ + NADH + urate  (peroxisome)
   Genes: XDH
   Evidence: PMID 11246119, 12632927 Closed in the default model.

99. MAR04650, EC 1.17.3.2
   H2O + O2 + xanthine -> H2O2 + urate  (peroxisome)
   Genes: XDH
   Evidence: PMID 16087479, 1643670, 16756494, 18600557, 8343533 Closed in the default model.

100. MAR04016, EC 2.7.4.6
   ADP + GTP -> ATP + GDP  (cytosol)
   Genes: NME1-NME2 or NME3 or NME4 or NME5 or NME7 or NME6 or NME1 or NME2
   Evidence: PMID 11768308 Closed in the default model.

101. MAR04018, EC 2.7.4.6
   ADP + GTP -> ATP + GDP  (mitochondria)
   Genes: NME1-NME2 or NME3 or NME4 or NME5 or NME7 or NME6 or NME1 or NME2
   Evidence: PMID 11768308 Closed in the default model.

102. MAR04291, EC 2.7.4.6
   ADP + ITP -> ATP + IDP  (cytosol)
   Genes: NME1-NME2 or NME3 or NME4 or NME5 or NME7 or NME6 or NME1 or NME2
   Evidence: PMID 11768308 Closed in the default model.

103. MAR04420, EC 2.7.4.6
   ADP + dATP -> ATP + dADP  (mitochondria)
   Genes: NME1-NME2 or NME3 or NME4 or NME5 or NME7 or NME6 or NME1 or NME2
   Evidence: PMID 11768308

104. MAR04572, EC 2.7.4.6
   ADP + dGTP -> ATP + dGDP  (mitochondria)
   Genes: NME1-NME2 or NME3 or NME4 or NME5 or NME7 or NME6 or NME1 or NME2
   Evidence: PMID 11768308, 2546816, 2832402 Closed in the default model.